One subsystem of Lreu_ca_gp_standardlized (Lactobacillus_reuteri_MM41A_GEM), a genome-scale metabolic model of Limosilactobacillus reuteri: 17 reactions and 19 genes.
The model file names no subsystems; reactions are grouped by the subsystem or pathway that their identifiers have in BiGG, VMH, KEGG or MetaCyc, so a group may be only a fragment of its pathway.

- 0.5 O2 + Plastoquinol -> H2O + Plastoquinone in the periplasm. Cytochrome oxidase bd (plastocianine-8  2 protons) (periplasm), no gene assigned.
- L-Lactate + Ubiquinone-8 -> Pyruvate + Ubiquinol-8 in the cytosol. L-Lactate dehydrogenase (ubiquinone) (EC 1.1.2.3), encoded by G_MBLCLPDI_00404 and G_MBLCLPDI_00405 and G_MBLCLPDI_00406.
- H+ + NADH + Ubiquinone-8 -> NAD+ + Ubiquinol-8 in the cytosol. NADH dehydrogenase (ubiquinone-8 ), encoded by G_MBLCLPDI_00559 and G_MBLCLPDI_01420.
- 2-Demethylmenaquinone 8 [cytosol] + 3.8 H+ [cytosol] + NADH [cytosol] -> 2-Demethylmenaquinol 8 [cytosol] + 2.8 H+ [extracellular space] + NAD+ [cytosol]. NADH dehydrogenase (demethylmenaquinone-8 & 2.8 protons) (EC 1.6.5.3), encoded by G_MBLCLPDI_00559 and G_MBLCLPDI_01420.
- 2-Demethylmenaquinone 8 + H+ + NADH -> 2-Demethylmenaquinol 8 + NAD+ in the cytosol. NADH dehydrogenase (demethylmenaquinone-8 & 0 protons), encoded by G_MBLCLPDI_00559 and G_MBLCLPDI_01420.
- H+ + NADPH + Ubiquinone-8 -> NADP+ + Ubiquinol-8 in the cytosol. NADPH Quinone Reductase (Ubiquinone-8), encoded by G_MBLCLPDI_01826.
- 2 H+ [cytosol] + Nitrate [cytosol] + Ubiquinol-8 [cytosol] -> H2O [cytosol] + 2 H+ [extracellular space] + Nitrite [cytosol] + Ubiquinone-8 [cytosol]. Nitrate reductase (Ubiquinol-8), encoded by G_MBLCLPDI_01100 or (G_MBLCLPDI_01100 and G_MBLCLPDI_01101 and G_MBLCLPDI_01102 and G_MBLCLPDI_01103).
- ATP + Diphosphate -> ADP + Inorganic triphosphate in the cytosol. Polyphosphate kinase, encoded by G_MBLCLPDI_00015 or G_MBLCLPDI_00366.
- ATP + Phosphate -> ADP + Diphosphate in the cytosol. Polyphosphate kinase, encoded by G_MBLCLPDI_00015.
- H+ + NADPH + Ubiquinone -> NADP+ + Ubiquinol in the cytosol. QRr, encoded by G_MBLCLPDI_01826.
- Ubiquinol-8 [cytosol] + Tetrathionate [periplasm] -> 2 H+ [periplasm] + Ubiquinone-8 [cytosol] + 2 Thiosulfate [periplasm]. Tetrathionate Dehydrogenase ubiquinone 8  periplasm, no gene assigned.
- H+ + NADPH + Oxidized thioredoxin -> NADP+ + Reduced thioredoxin in the cytosol. Thioredoxin reductase (NADPH) (EC 1.6.4.5, 1.8.1.9), encoded by G_MBLCLPDI_00407 or G_MBLCLPDI_00589 or G_MBLCLPDI_01198 or G_MBLCLPDI_01387 or G_MBLCLPDI_01813 or G_MBLCLPDI_01983.
- 2 H+ [cytosol] + Menaquinol 8 [cytosol] + 0.5 O2 [cytosol] -> H2O [cytosol] + 2 H+ [periplasm] + Menaquinone 8 [cytosol]. Cytochrome oxidase bd (menaquinol-8: 2 protons) (periplasm), encoded by G_MBLCLPDI_00557.
- L-Lactate + Menaquinone 8 -> Menaquinol 8 + Pyruvate in the cytosol. L-Lactate dehydrogenase (menaquinone) (EC 1.1.2.3), encoded by G_MBLCLPDI_00404 and G_MBLCLPDI_00405 and G_MBLCLPDI_00406.
- 2 H+ [cytosol] + Menaquinol 8 [cytosol] + Nitrate [cytosol] -> H2O [cytosol] + 2 H+ [extracellular space] + Menaquinone 8 [cytosol] + Nitrite [cytosol]. Nitrate reductase (Menaquinol-8), encoded by G_MBLCLPDI_01100 or (G_MBLCLPDI_01100 and G_MBLCLPDI_01101 and G_MBLCLPDI_01102 and G_MBLCLPDI_01103).
- H+ + Menaquinone 8 + NADH -> Menaquinol 8 + NAD+ in the cytosol. NADH dehydrogenase (menaquinone-8 & 0 protons), encoded by G_MBLCLPDI_00559 and G_MBLCLPDI_01420.
- 3 H+ [cytosol] + Menaquinone 8 [cytosol] + NADH [cytosol] -> 2 H+ [extracellular space] + Menaquinol 8 [cytosol] + NAD+ [cytosol]. NADH dehydrogenase (menaquinone-8 & 2 protons) (EC 1.6.5.3), encoded by G_MBLCLPDI_00559 and G_MBLCLPDI_01420.

Subsystem: Oxidative Phosphorylation